Fatty acid synthesis in Comamonas terrigena NBRC 13299 (part 2 of 2)
Subsystem of AGORA2 Comamonas terrigena NBRC 13299, a genome-scale metabolic model of Comamonas terrigena NBRC 13299, version 2.01. It holds 124 reactions and 36 genes.

65. 3-oxoacyl-[acyl-carrier-protein] synthase (n-C16:0), EC 2.3.1.41
   proton + Malonyl-[acyl-carrier protein] + Myristoyl-ACP (n-C14:0ACP) -> 3-Oxohexadecanoyl-[acyl-carrier protein] + acyl carrier protein + Carbon dioxide  (cytosol)
   Genes: ((CT3_RS17815 or CT3_RS10230) and CT3_RS10250) or CT3_RS17635
   MetaNetX MNXR81383

66. 3-oxoacyl-[acyl-carrier-protein] reductase (n-C16:0), EC 1.1.1.100
   3-Oxohexadecanoyl-[acyl-carrier protein] + proton + Nicotinamide adenine dinucleotide phosphate - reduced <-> R-3-hydroxypalmitoyl-[acyl-carrier protein] + Nicotinamide adenine dinucleotide phosphate  (cytosol)
   Genes: hisS [CT3_RS15375] or CT3_RS06450 or CT3_RS09045 or CT3_RS10240 or CT3_RS12465 or CT3_RS02485 or CT3_RS01290 or CT3_RS12525 or CT3_RS02875
   MetaNetX MNXR68186

67. 14-methyl-trans-pentadec-2-enoyl-ACPNAD+ oxidoreductase (A-specific), EC 1.3.1.9
   14-methyl-trans-pentadec-2-enoyl-ACP + proton + Nicotinamide adenine dinucleotide - reduced -> 14-methyl-pentadecanoyl-ACP + Nicotinamide adenine dinucleotide  (cytosol)
   Genes: CT3_RS07025 or hslU [CT3_RS17995]
   MetaNetX MNXR27724

68. enoyl-[acyl-carrier-protein] reductase (NADH) (n-C16:0), EC 1.3.1.9
   proton + Nicotinamide adenine dinucleotide - reduced + trans-Hexadec-2-enoyl-[acyl-carrier protein] -> Nicotinamide adenine dinucleotide + Palmitoyl-ACP (n-C16:0ACP)  (cytosol)
   Genes: hslU [CT3_RS17995] or CT3_RS07025
   MetaNetX MNXR74372

69. 3-oxoacyl-[acyl-carrier-protein] synthase (n-C18:0), EC 2.3.1.41
   proton + Malonyl-[acyl-carrier protein] + Palmitoyl-ACP (n-C16:0ACP) -> 3-Oxooctadecanoyl-[acyl-carrier protein] + acyl carrier protein + Carbon dioxide  (cytosol)
   Genes: CT3_RS10250 and (CT3_RS10230 or CT3_RS17815)
   MetaNetX MNXR79893

70. 3-oxoacyl-[acyl-carrier-protein] reductase (n-C18:0), EC 1.1.1.100
   3-Oxooctadecanoyl-[acyl-carrier protein] + proton + Nicotinamide adenine dinucleotide phosphate - reduced <-> (R)-3-Hydroxyoctadecanoyl-[acyl-carrier protein] + Nicotinamide adenine dinucleotide phosphate  (cytosol)
   Genes: CT3_RS09045 or CT3_RS06450 or hisS [CT3_RS15375] or CT3_RS12465 or CT3_RS10240 or CT3_RS12525 or CT3_RS02485 or CT3_RS01290 or CT3_RS02875
   MetaNetX MNXR27735

71. enoyl-[acyl-carrier-protein] reductase (NADH) (n-C18:0), EC 1.3.1.9
   proton + Nicotinamide adenine dinucleotide - reduced + trans-octadec-2-enoyl-[acyl-carrier protein] -> Nicotinamide adenine dinucleotide + Octadecanoyl-ACP (n-C18:0ACP)  (cytosol)
   Genes: hslU [CT3_RS17995] or CT3_RS07025
   MetaNetX MNXR27738

72. enoyl-[acyl-carrier-protein] reductase (NADH) (n-C4:0), EC 1.3.1.9
   But-2-enoyl-[acyl-carrier protein] + proton + Nicotinamide adenine dinucleotide - reduced -> Butyryl-ACP (n-C4:0ACP) + Nicotinamide adenine dinucleotide  (cytosol)
   Genes: hslU [CT3_RS17995] or CT3_RS07025

73. 3-oxoacyl-[acyl-carrier-protein] synthase (n-C6:0), EC 2.3.1.41
   Butyryl-ACP (n-C4:0ACP) + proton + Malonyl-[acyl-carrier protein] -> 3-Oxohexanoyl-[acyl-carrier protein] + acyl carrier protein + Carbon dioxide  (cytosol)
   Genes: (CT3_RS10250 and (CT3_RS10230 or CT3_RS17815)) or CT3_RS17635
   MetaNetX MNXR81385

74. 3-oxoacyl-[acyl-carrier-protein] reductase (n-C6:0), EC 1.1.1.100
   3-Oxohexanoyl-[acyl-carrier protein] + proton + Nicotinamide adenine dinucleotide phosphate - reduced <-> (R)-3-Hydroxyhexanoyl-[acyl-carrier protein] + Nicotinamide adenine dinucleotide phosphate  (cytosol)
   Genes: CT3_RS02485 or CT3_RS01290 or CT3_RS12525 or CT3_RS02875 or CT3_RS06450 or hisS [CT3_RS15375] or CT3_RS09045 or CT3_RS12465 or CT3_RS10240
   MetaNetX MNXR68190

75. 4-methyl-trans-pent-2-enoyl-ACPNAD+ oxidoreductase (A-specific), EC 1.3.1.9
   4-methyl-trans-pent-2-enoyl-ACP + proton + Nicotinamide adenine dinucleotide - reduced -> 4-methyl-pentanoyl-ACP + Nicotinamide adenine dinucleotide  (cytosol)
   Genes: hslU [CT3_RS17995] or CT3_RS07025
   MetaNetX MNXR27719

76. 4-methyl-pentanoyl-ACPmalonyl-[acyl-carrier-protein] C-acyltransferase (decarboxylating), EC 2.3.1.41
   4-methyl-pentanoyl-ACP + proton + Malonyl-[acyl-carrier protein] -> 6-methyl-3-oxo-heptanoyl-ACP + acyl carrier protein + Carbon dioxide  (cytosol)
   Genes: CT3_RS10250 and (CT3_RS10230 or CT3_RS17815)
   MetaNetX MNXR47569

77. 6-methyl-3-oxo-heptanoyl-ACPNADP+ oxidoreductase, EC 1.1.1.100
   6-methyl-3-oxo-heptanoyl-ACP + proton + Nicotinamide adenine dinucleotide phosphate - reduced <-> 6-methyl-3-hydroxy-heptanoyl-ACP + Nicotinamide adenine dinucleotide phosphate  (cytosol)
   Genes: CT3_RS02875 or CT3_RS01290 or CT3_RS02485 or CT3_RS12525 or CT3_RS12465 or CT3_RS10240 or CT3_RS06450 or hisS [CT3_RS15375] or CT3_RS09045
   MetaNetX MNXR27688

78. enoyl-[acyl-carrier-protein] reductase (NADH) (n-C6:0), EC 1.3.1.9
   proton + Nicotinamide adenine dinucleotide - reduced + trans-Hex-2-enoyl-[acyl-carrier protein] -> Hexanoyl-ACP (n-C6:0ACP) + Nicotinamide adenine dinucleotide  (cytosol)
   Genes: hslU [CT3_RS17995] or CT3_RS07025
   MetaNetX MNXR68780

79. 3-oxoacyl-[acyl-carrier-protein] synthase (n-C8:0), EC 2.3.1.41
   proton + Hexanoyl-ACP (n-C6:0ACP) + Malonyl-[acyl-carrier protein] -> 3-Oxooctanoyl-[acyl-carrier protein] + acyl carrier protein + Carbon dioxide  (cytosol)
   Genes: ((CT3_RS10230 or CT3_RS17815) and CT3_RS10250) or CT3_RS17635
   MetaNetX MNXR81386

80. 3-oxoacyl-[acyl-carrier-protein] reductase (n-C8:0), EC 1.1.1.100
   3-Oxooctanoyl-[acyl-carrier protein] + proton + Nicotinamide adenine dinucleotide phosphate - reduced <-> (R)-3-Hydroxyoctanoyl-[acyl-carrier protein] + Nicotinamide adenine dinucleotide phosphate  (cytosol)
   Genes: CT3_RS02875 or CT3_RS12525 or CT3_RS01290 or CT3_RS02485 or CT3_RS12465 or CT3_RS10240 or CT3_RS09045 or CT3_RS06450 or hisS [CT3_RS15375]
   MetaNetX MNXR68191

81. 6-methyl-trans-hept-2-enoyl-ACPNAD+ oxidoreductase (A-specific), EC 1.3.1.9
   6-methyl-trans-hept-2-enoyl-ACP + proton + Nicotinamide adenine dinucleotide - reduced -> 6-methyl-heptanoyl-ACP + Nicotinamide adenine dinucleotide  (cytosol)
   Genes: hslU [CT3_RS17995] or CT3_RS07025
   MetaNetX MNXR27720

82. 6-methyl-heptanoyl-ACPmalonyl-[acyl-carrier-protein] C-acyltransferase (decarboxylating), EC 2.3.1.41
   6-methyl-heptanoyl-ACP + proton + Malonyl-[acyl-carrier protein] -> 8-methyl-3-oxo-nonanoyl-ACP + acyl carrier protein + Carbon dioxide  (cytosol)
   Genes: CT3_RS10250 and (CT3_RS10230 or CT3_RS17815)
   MetaNetX MNXR47570

83. 8-methyl-3-oxo-nonanoyl-ACPNADP+ oxidoreductase, EC 1.1.1.100
   8-methyl-3-oxo-nonanoyl-ACP + proton + Nicotinamide adenine dinucleotide phosphate - reduced <-> 8-methyl-3-hydroxy-nonanoyl-ACP + Nicotinamide adenine dinucleotide phosphate  (cytosol)
   Genes: CT3_RS01290 or CT3_RS02485 or CT3_RS12525 or CT3_RS02875 or hisS [CT3_RS15375] or CT3_RS06450 or CT3_RS09045 or CT3_RS10240 or CT3_RS12465
   MetaNetX MNXR27692

84. enoyl-[acyl-carrier-protein] reductase (NADH) (n-C8:0), EC 1.3.1.9
   proton + Nicotinamide adenine dinucleotide - reduced + trans-Oct-2-enoyl-[acyl-carrier protein] -> Nicotinamide adenine dinucleotide + Octanoyl-ACP (n-C8:0ACP)  (cytosol)
   Genes: CT3_RS07025 or hslU [CT3_RS17995]
   MetaNetX MNXR68782

85. 3-oxoacyl-[acyl-carrier-protein] synthase (n-C10:0), EC 2.3.1.41
   proton + Malonyl-[acyl-carrier protein] + Octanoyl-ACP (n-C8:0ACP) -> 3-Oxodecanoyl-[acyl-carrier protein] + acyl carrier protein + Carbon dioxide  (cytosol)
   Genes: (CT3_RS10250 and (CT3_RS17815 or CT3_RS10230)) or CT3_RS17635
   MetaNetX MNXR81380

86. 3-oxoacyl-[acyl-carrier-protein] reductase (n-C10:0), EC 1.1.1.100
   3-Oxodecanoyl-[acyl-carrier protein] + proton + Nicotinamide adenine dinucleotide phosphate - reduced <-> (R)-3-Hydroxydecanoyl-[acyl-carrier protein] + Nicotinamide adenine dinucleotide phosphate  (cytosol)
   Genes: CT3_RS09045 or CT3_RS06450 or hisS [CT3_RS15375] or CT3_RS12465 or CT3_RS10240 or CT3_RS12525 or CT3_RS01290 or CT3_RS02485 or CT3_RS02875
   MetaNetX MNXR68183

87. 8-methyl-trans-non-2-enoyl-ACPNAD+ oxidoreductase (A-specific), EC 1.3.1.9
   8-methyl-trans-non-2-enoyl-ACP + proton + Nicotinamide adenine dinucleotide - reduced -> 8-methyl-nonanoyl-ACP + Nicotinamide adenine dinucleotide  (cytosol)
   Genes: hslU [CT3_RS17995] or CT3_RS07025
   MetaNetX MNXR27721

88. 8-methyl-nonanoyl-ACPmalonyl-[acyl-carrier-protein] C-acyltransferase (decarboxylating), EC 2.3.1.41
   8-methyl-nonanoyl-ACP + proton + Malonyl-[acyl-carrier protein] -> 10-methyl-3-oxo-undecanoyl-ACP + acyl carrier protein + Carbon dioxide  (cytosol)
   Genes: (CT3_RS17815 or CT3_RS10230) and CT3_RS10250
   MetaNetX MNXR47571

89. 10-methyl-3-oxo-undecanoyl-ACPNADP+ oxidoreductase, EC 1.1.1.100
   10-methyl-3-oxo-undecanoyl-ACP + proton + Nicotinamide adenine dinucleotide phosphate - reduced <-> 10-methyl-3-hydroxy-undecanoyl-ACP + Nicotinamide adenine dinucleotide phosphate  (cytosol)
   Genes: CT3_RS10240 or CT3_RS12465 or hisS [CT3_RS15375] or CT3_RS06450 or CT3_RS09045 or CT3_RS02875 or CT3_RS02485 or CT3_RS01290 or CT3_RS12525
   MetaNetX MNXR27696

90. 3-hydroxyacyl-CoA dehydratase (3-hydroxyisobutyryl-CoA), EC 4.2.1.17
   2-Methylprop-2-enoyl-CoA + Water -> (S)-3-Hydroxyisobutyryl-CoA  (cytosol)
   Genes: CT3_RS08675 or CT3_RS01430 or gdhA [CT3_RS16005] or plsX [CT3_RS17305] or CT3_RS06935 or CT3_RS17325 or CT3_RS18020 or CT3_RS17450 or CT3_RS07870 or CT3_RS17470 or CT3_RS05685
   MetaNetX MNXR32870

91. 2-Methylprop-2-enoyl-CoA (2-Methylbut-2-enoyl-CoA), EC 4.2.1.17
   2-methylcrotonoyl-CoA(4-) + Water <-> (2S,3S)-3-hydroxy-2-methylbutanoyl-CoA(4-)  (cytosol)
   Genes: CT3_RS17325 or CT3_RS06935 or plsX [CT3_RS17305] or gdhA [CT3_RS16005] or CT3_RS01430 or CT3_RS08675 or CT3_RS17470 or CT3_RS05685 or CT3_RS07870 or CT3_RS17450 or CT3_RS18020
   MetaNetX MNXR1873

92. 3-hydroxyacyl-CoA dehydrogenase (2-Methylacetoacetyl-CoA), EC 1.1.1.35
   (2S,3S)-3-hydroxy-2-methylbutanoyl-CoA(4-) + Nicotinamide adenine dinucleotide <-> 2-methylacetoacetyl-CoA(4-) + proton + Nicotinamide adenine dinucleotide - reduced  (cytosol)
   Genes: unknown gene and (CT3_RS07820 or CT3_RS17470 or CT3_RS17325 or CT3_RS01430)
   MetaNetX MNXR2909

93. Fatty-Acid- Coenzyme A Ligase (Tetradecanoate), EC 6.2.1.3
   ATP + Coenzyme A + tetradecanoate (n-C14:0) -> AMP + Diphosphate + Tetradecanoyl-CoA (n-C14:0CoA)  (cytosol)
   Genes: CT3_RS15495 or CT3_RS06140 or CT3_RS01600 or CT3_RS18130 or CT3_RS17685 or CT3_RS11190 or ybiB [CT3_RS15785] or CT3_RS12540

94. C160 Fatty Acid Activation, EC 6.2.1.3
   ATP + Coenzyme A + Hexadecanoate (n-C16:0) -> AMP + Palmitoyl-CoA (n-C16:0CoA) + Diphosphate  (cytosol)
   Genes: CT3_RS06140 or CT3_RS15495 or CT3_RS01600 or CT3_RS11190 or CT3_RS17685 or CT3_RS18130 or CT3_RS12540 or ybiB [CT3_RS15785]

95. Fatty-Acid- Coenzyme A Ligase (Hexadecenoate)
   ATP + Coenzyme A + Hexadecenoate (n-C16:1) <-> AMP + Hexadecenoyl-CoA (n-C16:1CoA) + Diphosphate  (cytosol)
   Genes: CT3_RS12540 or ybiB [CT3_RS15785] or CT3_RS11190 or CT3_RS18130 or CT3_RS17685 or CT3_RS01600 or CT3_RS06140 or CT3_RS15495
   MetaNetX MNXR99156

96. C180 Fatty Acid Activation, EC 6.2.1.3
   ATP + Coenzyme A + octadecanoate (n-C18:0) -> AMP + Diphosphate + Stearoyl-CoA (n-C18:0CoA)  (cytosol)
   Genes: CT3_RS15495 or CT3_RS06140 or CT3_RS01600 or CT3_RS17685 or CT3_RS18130 or CT3_RS11190 or CT3_RS12540 or ybiB [CT3_RS15785]

97. C181 Fatty Acid Activation, EC 6.2.1.3
   ATP + Coenzyme A + octadecenoate (n-C18:1) -> AMP + Octadecenoyl-CoA (n-C18:1CoA) + Diphosphate  (cytosol)
   Genes: ybiB [CT3_RS15785] or CT3_RS12540 or CT3_RS18130 or CT3_RS17685 or CT3_RS11190 or CT3_RS01600 or CT3_RS15495 or CT3_RS06140

98. fatty-acid--CoA ligase (ANTEISO15), EC 6.2.1.3
   ATP + Coenzyme A + Fatty acid (Anteiso-C15:0) <-> fa4coa,Anteiso-C15:0 CoA Anteisopentadecanoyl-CoA + AMP + Diphosphate  (cytosol)
   Genes: CT3_RS11190 or CT3_RS17685 or CT3_RS18130 or ybiB [CT3_RS15785] or CT3_RS12540 or CT3_RS15495 or CT3_RS06140 or CT3_RS01600
   MetaNetX MNXR27602

99. fatty-acid--CoA ligase (ANTEISO17), EC 6.2.1.3
   ATP + Coenzyme A + Fatty acid (Anteiso-C17:0) <-> fa12coa,Anteiso-C17:0 CoA Anteisoheptadecanoyl-CoA + AMP + Diphosphate  (cytosol)
   Genes: CT3_RS01600 or CT3_RS06140 or CT3_RS15495 or ybiB [CT3_RS15785] or CT3_RS12540 or CT3_RS11190 or CT3_RS17685 or CT3_RS18130
   MetaNetX MNXR27605

100. fatty-acid--CoA ligase (ISO14), EC 6.2.1.3
   ATP + Coenzyme A + Fatty acid (Iso-C14:0) <-> AMP + fa1coa,Iso-C14:0 CoA Isotetradecanoyl-CoA + Diphosphate  (cytosol)
   Genes: CT3_RS11190 or CT3_RS18130 or CT3_RS17685 or ybiB [CT3_RS15785] or CT3_RS12540 or CT3_RS06140 or CT3_RS15495 or CT3_RS01600
   MetaNetX MNXR27601

101. fatty-acid--CoA ligase (ISO15), EC 6.2.1.3
   ATP + Coenzyme A + Fatty acid (Iso-C15:0) <-> AMP + fa3coa,Iso-C15:0 CoA Isopentadecanoyl-CoA + Diphosphate  (cytosol)
   Genes: ybiB [CT3_RS15785] or CT3_RS12540 or CT3_RS11190 or CT3_RS18130 or CT3_RS17685 or CT3_RS01600 or CT3_RS15495 or CT3_RS06140
   MetaNetX MNXR27603

102. fatty-acid--CoA ligase (ISO16), EC 6.2.1.3
   ATP + Coenzyme A + Fatty acid (iso-C16:0) <-> AMP + fa6coa,Iso-C16:0 CoA Isohexadecanoyl-CoA + Diphosphate  (cytosol)
   Genes: ybiB [CT3_RS15785] or CT3_RS12540 or CT3_RS11190 or CT3_RS18130 or CT3_RS17685 or CT3_RS01600 or CT3_RS06140 or CT3_RS15495
   MetaNetX MNXR27604

103. fatty-acid--CoA ligase (ISO17), EC 6.2.1.3
   ATP + Coenzyme A + Fatty acid (Iso-C17:0) <-> AMP + fa11coa, Iso-C17:0 CoA Isoheptadecanoyl-CoA + Diphosphate  (cytosol)
   Genes: CT3_RS01600 or CT3_RS15495 or CT3_RS06140 or ybiB [CT3_RS15785] or CT3_RS12540 or CT3_RS17685 or CT3_RS18130 or CT3_RS11190
   MetaNetX MNXR27606

104. 3-hydroxyacyl-CoA dehydrogenase (acetoacetyl-CoA), EC 1.1.1.35
   Acetoacetyl-CoA + proton + Nicotinamide adenine dinucleotide - reduced <-> (S)-3-hydroxybutanoyl-CoA(4-) + Nicotinamide adenine dinucleotide  (cytosol)
   Genes: unknown gene and (CT3_RS01430 or CT3_RS17325 or CT3_RS17470 or CT3_RS07820)
   MetaNetX MNXR2899

105. 3-hydroxyacyl-CoA dehydratase (3-hydroxybutanoyl-CoA), EC 4.2.1.17
   (S)-3-hydroxybutanoyl-CoA(4-) <-> crotonoyl-CoA(4-) + Water  (cytosol)
   Genes: CT3_RS08675 or CT3_RS01430 or CT3_RS17325 or plsX [CT3_RS17305] or gdhA [CT3_RS16005] or CT3_RS06935 or CT3_RS18020 or CT3_RS17450 or CT3_RS17470 or CT3_RS05685 or CT3_RS07870
   MetaNetX MNXR1863

106. 3-hydroxyacyl-CoA dehydrogenase (3-oxohexanoyl-CoA), EC 1.1.1.35
   3-Oxohexanoyl-CoA + proton + Nicotinamide adenine dinucleotide - reduced <-> (S)-3-Hydroxyhexanoyl-CoA + Nicotinamide adenine dinucleotide  (cytosol)
   Genes: (CT3_RS01430 or CT3_RS07820 or CT3_RS17470 or CT3_RS17325) and unknown gene
   MetaNetX MNXR2901

107. 3-hydroxyacyl-CoA dehydrogenase (3-oxooctanoyl-CoA), EC 1.1.1.35
   3-Oxooctanoyl-CoA + proton + Nicotinamide adenine dinucleotide - reduced <-> (S)-3-Hydroxyoctanoyl-CoA + Nicotinamide adenine dinucleotide  (cytosol)
   Genes: unknown gene and (CT3_RS01430 or CT3_RS17470 or CT3_RS07820 or CT3_RS17325)
   MetaNetX MNXR2902

108. 3-hydroxyacyl-CoA dehydratase (3-hydroxyoctanoyl-CoA), EC 4.2.1.17
   (S)-3-Hydroxyoctanoyl-CoA <-> Water + trans-Oct-2-enoyl-CoA  (cytosol)
   Genes: CT3_RS17325 or plsX [CT3_RS17305] or gdhA [CT3_RS16005] or CT3_RS06935 or CT3_RS08675 or CT3_RS01430 or CT3_RS05685 or CT3_RS17470 or CT3_RS07870 or CT3_RS18020 or CT3_RS17450
   MetaNetX MNXR1867

109. acyl-CoA dehydrogenase (octanoyl-CoA), reversed, EC 1.3.8.7, 1.3.8.8
   proton + Nicotinamide adenine dinucleotide - reduced + trans-Oct-2-enoyl-CoA -> Nicotinamide adenine dinucleotide + Octanoyl-CoA (n-C8:0CoA)  (cytosol)
   Genes: CT3_RS12545
   MetaNetX MNXR415

110. 3-hydroxyacyl-CoA dehydrogenase (3-oxodecanoyl-CoA), EC 1.1.1.35
   3-Oxodecanoyl-CoA + proton + Nicotinamide adenine dinucleotide - reduced <-> (S)-3-Hydroxydecanoyl-CoA + Nicotinamide adenine dinucleotide  (cytosol)
   Genes: (CT3_RS01430 or CT3_RS17470 or CT3_RS17325 or CT3_RS07820) and unknown gene
   MetaNetX MNXR2903

111. 3-hydroxyacyl-CoA dehydratase (3-hydroxydecanoyl-CoA), EC 4.2.1.17
   (S)-3-Hydroxydecanoyl-CoA <-> trans-Dec-2-enoyl-CoA + Water  (cytosol)
   Genes: CT3_RS17470 or CT3_RS05685 or CT3_RS07870 or CT3_RS18020 or CT3_RS17450 or CT3_RS17325 or plsX [CT3_RS17305] or gdhA [CT3_RS16005] or CT3_RS06935 or CT3_RS01430 or CT3_RS08675
   MetaNetX MNXR1868

112. acyl-CoA dehydrogenase (decanoyl-CoA), reversed, EC 1.3.8.7, 1.3.8.8
   trans-Dec-2-enoyl-CoA + proton + Nicotinamide adenine dinucleotide - reduced -> Decanoyl-CoA (n-C10:0CoA) + Nicotinamide adenine dinucleotide  (cytosol)
   Genes: CT3_RS12545
   MetaNetX MNXR417

113. 3-hydroxyacyl-CoA dehydrogenase (3-oxododecanoyl-CoA), EC 1.1.1.35
   3-Oxododecanoyl-CoA + proton + Nicotinamide adenine dinucleotide - reduced <-> (S)-3-Hydroxydodecanoyl-CoA + Nicotinamide adenine dinucleotide  (cytosol)
   Genes: unknown gene and (CT3_RS01430 or CT3_RS07820 or CT3_RS17470 or CT3_RS17325)
   MetaNetX MNXR2904

114. 3-hydroxyacyl-CoA dehydratase (3-hydroxydodecanoyl-CoA), EC 4.2.1.17
   (S)-3-Hydroxydodecanoyl-CoA <-> trans-Dodec-2-enoyl-CoA + Water  (cytosol)
   Genes: CT3_RS01430 or CT3_RS08675 or CT3_RS17325 or CT3_RS06935 or plsX [CT3_RS17305] or gdhA [CT3_RS16005] or CT3_RS17450 or CT3_RS18020 or CT3_RS05685 or CT3_RS17470 or CT3_RS07870
   MetaNetX MNXR1869

115. acyl-CoA dehydrogenase (dodecanoyl-CoA), reversed, EC 1.3.8.7, 1.3.8.8
   trans-Dodec-2-enoyl-CoA + proton + Nicotinamide adenine dinucleotide - reduced -> Dodecanoyl-CoA (n-C12:0CoA) + Nicotinamide adenine dinucleotide  (cytosol)
   Genes: CT3_RS12545
   MetaNetX MNXR419

116. 3-hydroxyacyl-CoA dehydrogenase (3-oxotetradecanoyl-CoA), EC 1.1.1.35
   3-Oxotetradecanoyl-CoA + proton + Nicotinamide adenine dinucleotide - reduced <-> (S)-3-Hydroxytetradecanoyl-CoA + Nicotinamide adenine dinucleotide  (cytosol)
   Genes: unknown gene and (CT3_RS17325 or CT3_RS17470 or CT3_RS07820 or CT3_RS01430)
   MetaNetX MNXR2905

117. 3-hydroxyacyl-CoA dehydratase (3-hydroxytetradecanoyl-CoA), EC 4.2.1.17
   (S)-3-Hydroxytetradecanoyl-CoA <-> Water + trans-Tetradec-2-enoyl-CoA  (cytosol)
   Genes: CT3_RS17325 or gdhA [CT3_RS16005] or plsX [CT3_RS17305] or CT3_RS06935 or CT3_RS01430 or CT3_RS08675 or CT3_RS05685 or CT3_RS17470 or CT3_RS07870 or CT3_RS18020 or CT3_RS17450
   MetaNetX MNXR1870

118. acyl-CoA dehydrogenase (tetradecanoyl-CoA), reversed, EC 1.3.8.7, 1.3.8.8
   proton + Nicotinamide adenine dinucleotide - reduced + trans-Tetradec-2-enoyl-CoA -> Nicotinamide adenine dinucleotide + Tetradecanoyl-CoA (n-C14:0CoA)  (cytosol)
   Genes: CT3_RS12545
   MetaNetX MNXR421

119. 3-hydroxyacyl-CoA dehydrogenase (3-oxohexadecanoyl-CoA), EC 1.1.1.35
   3-oxopalmitoyl-CoA(4-) + proton + Nicotinamide adenine dinucleotide - reduced <-> (S)-3-Hydroxyhexadecanoyl-CoA + Nicotinamide adenine dinucleotide  (cytosol)
   Genes: unknown gene and (CT3_RS01430 or CT3_RS17325 or CT3_RS17470 or CT3_RS07820)
   MetaNetX MNXR2906

120. 3-hydroxyacyl-CoA dehydratase (3-hydroxyhexadecanoyl-CoA), EC 4.2.1.17
   (S)-3-Hydroxyhexadecanoyl-CoA <-> Water + trans-Hexadec-2-enoyl-CoA  (cytosol)
   Genes: CT3_RS18020 or CT3_RS17450 or CT3_RS05685 or CT3_RS17470 or CT3_RS07870 or CT3_RS08675 or CT3_RS01430 or CT3_RS17325 or plsX [CT3_RS17305] or gdhA [CT3_RS16005] or CT3_RS06935
   MetaNetX MNXR1871

121. acyl-CoA dehydrogenase (hexadecanoyl-CoA), irreversible, EC 1.3.8.7, 1.3.8.8
   proton + trans-Hexadec-2-enoyl-CoA + Nicotinamide adenine dinucleotide - reduced -> Nicotinamide adenine dinucleotide + Palmitoyl-CoA (n-C16:0CoA)  (cytosol)
   Genes: CT3_RS12545
   MetaNetX MNXR423

122. 3-hydroxyadipyl-CoA dehydrogenase (NADH), EC 1.1.1.35
   (3S)-3-Hydroxyadipyl-CoA + Nicotinamide adenine dinucleotide -> proton + Nicotinamide adenine dinucleotide - reduced + 3-Oxoadipyl-CoA  (cytosol)
   Genes: (CT3_RS07820 or CT3_RS17470 or CT3_RS17325 or CT3_RS01430) and unknown gene
   MetaNetX MNXR60328

123. beta-ketoacyl-ACP synthase, EC 2.3.1.41
   Acetyl-ACP + proton + Malonyl-[acyl-carrier protein] -> acyl carrier protein + Acetoacetyl-ACP + Carbon dioxide  (cytosol)
   Genes: ((CT3_RS17815 or CT3_RS10230) and CT3_RS10250) or CT3_RS17635
   MetaNetX MNXR83172

124. 3-oxoacyl-[acyl-carrier-protein] reductase (n-C4:0), EC 1.1.1.100
   Acetoacetyl-ACP + proton + Nicotinamide adenine dinucleotide phosphate - reduced <-> (3R)-3-Hydroxyacyl-[acyl-carrier protein] + Nicotinamide adenine dinucleotide phosphate  (cytosol)
   Genes: CT3_RS02875 or CT3_RS12525 or CT3_RS01290 or CT3_RS02485 or CT3_RS10240 or CT3_RS12465 or CT3_RS09045 or hisS [CT3_RS15375] or CT3_RS06450
   MetaNetX MNXR74285